One subsystem of wProt1 (hongzhonglu/digital_cell_course), a genome-scale metabolic model of Saccharomyces cerevisiae S288C: 23 reactions and 40 genes.
The model file names no subsystems; reactions are grouped by the subsystem or pathway that their identifiers have in BiGG, VMH, KEGG or MetaCyc, so a group may be only a fragment of its pathway.

1. 1,3-beta-glucan synthase (arm)
   UDP-D-glucose → pmet_r_0005  (cytoplasm)
   Genes: GSC2 [YGR032W] or FKS3 [YMR306W] or (FKS1 [YLR342W] and ELO2 [YCR034W])

2. alpha,alpha-trehalase (arm)
   H2O + trehalose → pmet_r_0193  (vacuole)
   Genes: ATH1 [YPR026W] or NTH2 [YBR001C]

3. alpha,alpha-trehalase (No1)
   H2O + trehalose + 0.000289662 prot_P32356 → 2 D-glucose  (cytoplasm)
   Genes: NTH1 [YDR001C]

4. hexokinase (D-glucose:ATP) (arm)
   ATP + D-glucose → pmet_r_0534  (cytoplasm)
   Genes: NGK1 [YLR446W] or GLK1 [YCL040W] or HXK1 [YFR053C] or HXK2 [YGL253W]

5. alpha-glucosidase (arm)
   H2O + maltose → pmet_r_0198  (cytoplasm)
   Genes: MAL32 [YBR299W] or IMA1 [YGR287C] or MAL12 [YGR292W] or IMA3 [YIL172C] or IMA5 [YJL216C] or IMA4 [YJL221C]

6. exo-1,3-beta-glucan glucohydrase (arm)
   (1->3)-beta-D-glucan + H2O → pmet_r_0370  (extracellular)
   Genes: EXG2 [YDR261C] or BGL2 [YGR282C] or EXG1 [YLR300W] or DSE4 [YNR067C] or SPR1 [YOR190W]

7. glucan 1,4-alpha-glucosidase (No1)
   glycogen + H2O + 2.17354e-07 prot_Q06625 → D-glucose  (cytoplasm)
   Genes: GDB1 [YPR184W]

8. glucan 1,4-alpha-glucosidase, vacuole (No1)
   glycogen [vacuole] + H2O [vacuole] + 2.17354e-07 prot_P08019 [cytoplasm] → D-glucose [vacuole]
   Genes: SGA1 [YIL099W]

9. glycogen (starch) synthase (arm)
   H2O + UDP-D-glucose → pmet_r_0510  (cytoplasm)
   Genes: (GSY1 [YFR015C] and GLG2 [YJL137C]) or (GSY1 [YFR015C] and GLG1 [YKR058W]) or (GLG2 [YJL137C] and GSY2 [YLR258W]) or (GLG1 [YKR058W] and GSY2 [YLR258W])

10. glycogen phosphorylase (No1)
   glycogen + phosphate + 5.50055e-06 prot_P06738 → D-glucose 1-phosphate  (cytoplasm)
   Genes: GPH1 [YPR160W]

11. UTP-glucose-1-phosphate uridylyltransferase (arm)
   D-glucose 1-phosphate + H+ + UTP → pmet_r_1084  (cytoplasm)
   Genes: YHL012W or UGP1 [YKL035W]

12. phosphoglucomutase (reversible) (arm)
   D-glucose 1-phosphate → pmet_r_0888_REV  (cytoplasm)
   Genes: PGM2 [YMR105C] or PGM1 [YKL127W]

13. hexokinase (D-fructose:ATP) (arm)
   ATP + D-fructose → pmet_r_0533  (cytoplasm)
   Genes: NGK1 [YLR446W] or HXK1 [YFR053C] or HXK2 [YGL253W]

14. hexokinase (D-mannose:ATP) (arm)
   ATP + D-mannose → pmet_r_0535  (cytoplasm)
   Genes: NGK1 [YLR446W] or HXK1 [YFR053C] or HXK2 [YGL253W]

15. phosphopentomutase (arm)
   alpha-D-ribose 1-phosphate(2-) → pmet_r_0907  (cytoplasm)
   Genes: PGM1 [YKL127W] or PGM2 [YMR105C] or PRM15 [YMR278W]

16. sucrose hydrolyzing enxyme (No1)
   H2O [extracellular] + sucrose [extracellular] + 8.09848e-08 prot_P00724 [cytoplasm] → D-fructose [extracellular] + D-glucose [extracellular]
   Genes: SUC2 [YIL162W]

17. trehalose-phosphatase (arm)
   alpha,alpha-trehalose 6-phosphate + H2O → pmet_r_1051  (cytoplasm)
   Genes: (TPS1 [YBR126C] and TPS2 [YDR074W] and TSL1 [YML100W]) or (TPS1 [YBR126C] and TPS2 [YDR074W] and TPS3 [YMR261C])

18. phosphopentomutase (reversible) (arm)
   ribose-5-phosphate → pmet_r_0907_REV  (cytoplasm)
   Genes: PGM1 [YKL127W] or PGM2 [YMR105C] or PRM15 [YMR278W]

19. UTP-glucose-1-phosphate uridylyltransferase (reversible) (arm)
   diphosphate + UDP-D-glucose → pmet_r_1084_REV  (cytoplasm)
   Genes: YHL012W or UGP1 [YKL035W]

20. alpha,alpha-trehalose-phosphate synthase (UDP-forming) (arm)
   D-glucose 6-phosphate + UDP-D-glucose → pmet_r_0195  (cytoplasm)
   Genes: (TPS1 [YBR126C] and TPS2 [YDR074W] and TSL1 [YML100W]) or (TPS1 [YBR126C] and TPS2 [YDR074W] and TPS3 [YMR261C])

21. glucose-6-phosphate isomerase (No1)
   D-glucose 6-phosphate + 4.05515e-07 prot_P12709 → D-fructose 6-phosphate  (cytoplasm)
   Genes: PGI1 [YBR196C]

22. glucose-6-phosphate isomerase (reversible) (No1)
   D-fructose 6-phosphate + 4.05515e-07 prot_P12709 → D-glucose 6-phosphate  (cytoplasm)
   Genes: PGI1 [YBR196C]

23. phosphoglucomutase (arm)
   D-glucose 6-phosphate → pmet_r_0888  (cytoplasm)
   Genes: PGM2 [YMR105C] or PGM1 [YKL127W]

Subsystem: Starch and sucrose metabolism